Path2Models BMID000000142613: Pantothenate and CoA biosynthesis
Organism: Bacillus subtilis subsp. subtilis str. BAB-1
19 reactions and 20 genes.
The model assigns no subsystems; reactions are grouped by the KEGG pathway of their KEGG reaction, so a group may be only a fragment of its pathway. Arrows are two-way because the pipeline did not curate directions.

- H(+) + 2 pyruvate ⇌ CO(2) + 2-acetyllactate in the intracellular. pyruvate:pyruvate acetaldehydetransferase (decarboxylating) (EC 2.2.1.6, 4.1.3.18), encoded by I653_13500 or I653_13505 or I653_17580. KEGG R00006, R00226.
- H(+) + 2-acetyllactate + NADPH ⇌ NADP(+) + 2,3-dihydroxy-3-methylbutanoate in the intracellular. 2,3-Dihydroxy-3-methylbutanoate:NADP+ oxidoreductase (isomerizing) (EC 1.1.1.86), encoded by I653_13495. KEGG R03051, R04439.
- 2,3-dihydroxy-3-methylbutanoate ⇌ H2O + 3-methyl-2-oxobutanoate in the intracellular. 2,3-Dihydroxy-3-methylbutanoate hydro-lyase (EC 4.2.1.9), encoded by I653_10385. KEGG R01209, R04441.
- 3-methyl-2-oxobutanoate + L-glutamate ⇌ L-valine zwitterion + 2-oxoglutarate in the intracellular. L-Valine:2-oxoglutarate aminotransferase (EC 2.6.1.42, 2.6.1.6), encoded by I653_01160 or I653_18925 or I653_11550. KEGG R01214.
- (6R)-5,10-methylenetetrahydrofolate + H2O + 3-methyl-2-oxobutanoate ⇌ (6S)-5,6,7,8-tetrahydrofolate + 2-dehydropantoate in the intracellular. 5,10-Methylenetetrahydrofolate:3-methyl-2-oxobutanoate hydroxymethyltransferase (EC 2.1.2.11), encoded by I653_10695. KEGG R01226.
- H(+) + NADPH + 2-dehydropantoate ⇌ NADP(+) + (R)-pantoate in the intracellular. (R)-Pantoate:NADP+ 2-oxidoreductase (EC 1.1.1.169), encoded by I653_07415 or I653_07770. KEGG R02472.
- H(+) + diphosphate(3-) + AMP + (R)-pantothenate ⇌ beta-alanine zwitterion + ATP + (R)-pantoate in the intracellular. (R)-Pantoate:beta-alanine ligase (AMP-forming) (EC 6.3.2.1), encoded by I653_10690. KEGG R02473.
- H(+) + L-aspartate(1-) ⇌ CO(2) + beta-alanine zwitterion in the intracellular. L-aspartate 1-carboxy-lyase (beta-alanine-forming) (EC 4.1.1.11, 4.1.1.15), encoded by I653_10685. KEGG R00489.
- H2O + (R)-pantothenate ⇌ beta-alanine zwitterion + (R)-pantoate in the intracellular. Pantothenate amidohydrolase (EC 3.5.1.22), encoded by I653_10690. KEGG R02474.
- H(+) + N-[(R)-4-phosphonatopantothenoyl]-L-cysteinate ⇌ CO(2) + D-pantetheine 4'-phosphate in the intracellular. N-[(R)-4'-Phosphopantothenoyl]-L-cysteine carboxy-lyase (EC 4.1.1.36), encoded by I653_08075. KEGG R03269.
- H(+) + D-pantetheine 4'-phosphate + ADP ⇌ pantetheine + ATP in the intracellular. ATP:pantothenate 4'-phosphotransferase (EC 2.7.1.33, 2.7.1.34), encoded by I653_00350 or I653_11380. KEGG R02971.
- H(+) + ATP + D-pantetheine 4'-phosphate ⇌ diphosphate(3-) + 3'-dephospho-CoA(2-) in the intracellular. ATP:pantetheine-4'-phosphate adenylyltransferase (EC 2.7.7.3), encoded by I653_07715. KEGG R03035.
- H(+) + CoA + ADP ⇌ ATP + 3'-dephospho-CoA(2-) in the intracellular. ATP:dephospho-CoA 3'-phosphotransferase (EC 2.7.1.24), encoded by I653_13880. KEGG R00130.
- H2O + 3'-dephospho-CoA(2-) ⇌ 2 H(+) + AMP + D-pantetheine 4'-phosphate in the intracellular. Dephospho-CoA nucleotidohydrolase (EC 3.6.1.9), encoded by I653_07715. KEGG R03036.
- H(+) + diphosphate(3-) + AMP + N-[(R)-4-phosphonatopantothenoyl]-L-cysteinate ⇌ ATP + (R)-4'-phosphopantothenate + L-cysteine zwitterion in the intracellular. (R)-4'-Phosphopantothenate:L-cysteine ligase (EC 6.3.2.5), encoded by I653_08075. KEGG R04230.
- (R)-4'-phosphopantothenate + L-cysteine zwitterion + CTP(3-) ⇌ H(+) + diphosphate(3-) + CMP + N-[(R)-4-phosphonatopantothenoyl]-L-cysteinate in the intracellular. (R)-4'-Phosphopantothenate:L-cysteine ligase (EC 6.3.2.5), encoded by I653_08075. KEGG R04231.
- H(+) + N-[(R)-4-phosphonatopantothenoyl]-L-cysteinate + ADP ⇌ ATP + N-[(R)-pantothenoyl]-L-cysteinate in the intracellular. ATP:pantothenate 4'-phosphotransferase (EC 2.7.1.33), encoded by I653_00350 or I653_11380. KEGG R04391.
- H(+) + (R)-4'-phosphopantothenate + ADP ⇌ ATP + (R)-pantothenate in the intracellular. ATP:pantothenate 4'-phosphotransferase (EC 2.7.1.33), encoded by I653_00350 or I653_11380. KEGG R03018.
- CoA + apo-[acyl-carrier protein] ⇌ adenosine 3',5'-bisphosphate + holo-[acyl-carrier protein] in the intracellular. CoA:apo-[acyl-carrier-protein] pantetheinephosphotransferase (EC 2.7.8.-, 2.7.8.7), encoded by I653_02365 or I653_01800. KEGG R01625.

Genes: I653_01160, I653_18925, I653_11550, I653_10385, I653_13500, I653_13505, I653_17580, I653_10690, I653_10685, I653_13880, I653_02365, I653_01800, I653_00350, I653_11380, I653_08075, I653_07415, I653_07770, I653_10695, I653_13495, I653_07715